Aminosugar metabolism in Bacillus cereus IS195
Subsystem of AGORA2 Bacillus cereus IS195, a genome-scale metabolic model of Bacillus cereus IS195, version 2.01. It holds 13 reactions and 34 genes.

1. Phosphoacetylglucosamine Mutase (ACGAMPM), EC 5.4.2.3
   N-acetyl-D-glucosamine 6-phosphate(2-) <=> N-Acetyl-D-glucosamine 1-phosphate  (cytosol)
   Genes: IGQ_RS00805 or WP_001046083.1

2. UDP-N-Acetylglucosamine Diphosphorylase (UAGDP), EC 2.7.7.23
   N-Acetyl-D-glucosamine 1-phosphate + H+ + UTP => Diphosphate + UDP-N-acetyl-alpha-D-glucosamine(2-)  (cytosol)
   Genes: 1053213.3.5919_5_4.peg

3. UDP-N-acetylglucosamine 2-epimerase (UAG2E), EC 5.1.3.14
   UDP-N-acetyl-alpha-D-glucosamine(2-) <=> UDP-N-acetyl-D-mannosamine  (cytosol)
   Genes: WP_000140134.1 or IGQ_RS06400

4. beta-1,4-N-acetylmannosaminyltransferase (UACMAMAT), EC 2.4.1.187
   UDP-N-acetyl-D-mannosamine + Undecaprenyl diphospho N-acetyl-glucosamine <=> N-Acetyl-beta-D-mannosaminyl-1,4-N-acetyl-D- glucosaminyldiphosphoundecaprenol + H+ + UDP  (cytosol)
   Genes: IGQ_RS07555 or IGQ_RS16980

5. UDP-N-acetyl-D-mannosamine oxidoreductase (UACMAMO), EC 1.1.1.336
   H2O + 2 NAD+ + UDP-N-acetyl-D-mannosamine => 3 H+ + 2 NADH + UDP-N-acetyl-D-mannosaminouronate  (cytosol)
   Genes: WP_001103211.1

6. UDP-N-acetyl-D-glucosamine 2-epimerase (Hydrolysis) (UAG2EMA), EC 3.2.1.183, 5.1.3.14, 5.1.3.7
   H2O + UDP-N-acetyl-alpha-D-glucosamine(2-) <=> N-acetyl-D-mannosamine + H+ + UDP  (cytosol)
   Genes: WP_000140134.1 or IGQ_RS06400

7. UDP-N-Acetylglucosamine 4-Epimerase (UAG4E), EC 5.1.3.7
   UDP-N-acetyl-alpha-D-glucosamine(2-) <=> UDP-N-acetyl-D-galactosamine(2-)  (cytosol)
   Genes: IGQ_RS07725 or WP_000996530.1 or WP_000486161.1 or IGQ_RS07700 or IGQ_RS09160 or IGQ_RS06745 or WP_000996525.1 or WP_000723134.1 or WP_000517672.1 or IGQ_RS14645 or IGQ_RS25065 or IGQ_RS06740

8. UDP-N-acetylglucosamine 1-carboxyvinyltransferase (EC 2.5.1.7) (UAGCVT_r)
   Phosphoenolpyruvate + UDP-N-acetyl-alpha-D-glucosamine(2-) <=> phosphate + UDP-N-acetyl-3-O-(1-carboxyvinyl)-D-glucosamine  (cytosol)
   Genes: IGQ_RS06870 or WP_000411260.1 or IGQ_RS07110 or WP_000413260.1

9. N-Acetylglucosamine-6-Phosphate Deacetylase (AGDC), EC 3.5.1.25
   N-acetyl-D-glucosamine 6-phosphate(2-) + H2O => Acetate + D-Glucosamine 6-phosphate  (cytosol)
   Genes: WP_001993693.1 or IGQ_RS00625 or IGQ_RS21310 or WP_000021539.1

10. Glucosamine-6-Phosphate Deaminase (G6PDA), EC 3.5.99.6
   D-Glucosamine 6-phosphate + H2O => D-Fructose 6-phosphate + Ammonium  (cytosol)
   Genes: WP_001024206.1 or IGQ_RS00620

11. Glutamine-Fructose-6-Phosphate Transaminase (GF6PTA), EC 2.6.1.16
   D-Fructose 6-phosphate + L-glutamine => D-Glucosamine 6-phosphate + L-glutamate  (cytosol)
   Genes: 1053213.3.1677.peg

12. CDPglucose 4,6-hydro-lyase (CDPGHL), EC 4.2.1.45
   CDPglucose => CDP-4-dehydro-6-deoxy-D-glucose + H2O  (cytosol)
   Genes: IGQ_RS14655 or (WP_000416707.1 or IGQ_RS13250)

13. UDPglucosamine 4-epimerase (G4E)
   UDP-glucosamine <=> UDP-galactosamine  (cytosol)
   Genes: WP_000996530.1 or WP_000486161.1 or IGQ_RS07725 or IGQ_RS09160 or IGQ_RS07700 or IGQ_RS06745 or WP_000996525.1 or WP_000723134.1 or WP_000517672.1 or IGQ_RS14645 or IGQ_RS25065 or IGQ_RS06740

Genes: IGQ_RS00805, WP_001046083.1, WP_001993693.1, IGQ_RS00625, IGQ_RS21310, WP_000021539.1, IGQ_RS14655, WP_000416707.1, IGQ_RS13250, WP_000996530.1, WP_000486161.1, IGQ_RS07725, IGQ_RS09160, IGQ_RS07700, IGQ_RS06745, WP_000996525.1, WP_000723134.1, WP_000517672.1, IGQ_RS14645, IGQ_RS25065, IGQ_RS06740, WP_001024206.1, IGQ_RS00620, 1053213.3.1677.peg, IGQ_RS07555, IGQ_RS16980, WP_001103211.1, WP_000140134.1, IGQ_RS06400, IGQ_RS06870, WP_000411260.1, IGQ_RS07110, WP_000413260.1, 1053213.3.5919_5_4.peg